Pathway: Homologous recombination - Chlamydia psittaci NJ1
KEGG pathway cpsn03440
Organism: Chlamydia psittaci NJ1 (Prokaryotes > Bacteria > Chlamydiota > Chlamydia)
Genes are placed on KEGG's reference pathway by orthology. The organism may not use every step.
Class: Genetic Information Processing > Replication and repair

[Genes]
- recJ (B712_0204): single-stranded-DNA-specific exonuclease RecJ [K07462; EC 3.1.-.-]
- ssb (B712_0447): single-strand binding family protein [K03111]
- recF (B712_0488): DNA replication and repair RecF family protein [K03629]
- recO (B712_0174): DNA repair protein RecO [K03584]
- recR (B712_0528): recombination protein RecR [K06187]
- recA (B712_1067): protein RecA [K03553]
- ruvA (B712_0135): holliday junction DNA helicase RuvA [K03550]
- ruvB (B712_0443): holliday junction DNA helicase RuvB [K03551; EC 5.6.2.4]
- ruvC (B712_0134): crossover junction endodeoxyribonuclease RuvC [K01159; EC 3.1.21.10]
- recB (B712_0009): exodeoxyribonuclease V, beta subunit [K03582; EC 3.1.11.5]
- recC (B712_0010): exodeoxyribonuclease V gamma chain [K03583; EC 3.1.11.5]
- recD_1 (B712_0697): exodeoxyribonuclease V alpha chain [K03581; EC 3.1.11.5]
- recD (B712_1078): exodeoxyribonuclease V, alpha subunit [K03581; EC 3.1.11.5]
- dnaE (B712_0085): DNA polymerase III, alpha subunit [K02337; EC 2.7.7.7]
- dnaN (B712_0489): DNA polymerase III, beta subunit [K02338; EC 2.7.7.7]
- dnaX_1 (B712_0555): DNA polymerase III subunit gamma/tau [K02343; EC 2.7.7.7]
- dnaX (B712_0365): DNA polymerase III, subunits gamma and tau [K02343; EC 2.7.7.7]
- B712_0451: DNA polymerase III, delta subunit [K02340; EC 2.7.7.7]
- B712_0098: exonuclease, DNA polymerase III, epsilon subunit family domain protein [K02342; EC 2.7.7.7]
- B712_0416: exonuclease, DNA polymerase III, epsilon subunit family domain protein [K02342; EC 2.7.7.7]
- priA (B712_0901): primosomal protein N' [K04066; EC 5.6.2.4]
